# Biosynthesis of various plant secondary metabolites - Porphyrobacter sp. HT-58-2
KEGG pathway phz00999
Organism: Porphyrobacter sp. HT-58-2 (Prokaryotes > Bacteria > Alphaproteobacteria > Porphyrobacter)
Genes are placed on KEGG's reference pathway by orthology. The organism may not use every step.
Class: Metabolism > Biosynthesis of other secondary metabolites

## Reactions
L-Methionine => S-Adenosyl-L-methionine. Orthophosphate + Diphosphate + S-Adenosyl-L-methionine <=> ATP + L-Methionine + H2O (R00177, EC 2.5.1.6). Catalysed by S-adenosylmethionine synthetase: CHX26_01695.
cis-beta-D-Glucosyl-2-hydroxycinnamate => cis-2-Hydroxycinnamate. cis-beta-D-Glucosyl-2-hydroxycinnamate + H2O <=> cis-2-Hydroxycinnamate + D-Glucose (R04998, EC 3.2.1.21). Catalysed by beta-glucosidase: CHX26_12950.
